One subsystem of GCA_000156175.1 (dienerlab/2026_strain_course), a genome-scale metabolic model of an organism or community that the file does not name: 4 reactions and 3 genes.

1. L-Glutamate:ammonia ligase (ADP-forming), EC 6.3.1.2
   ATP + NH3 + L-Glutamate => Phosphate + H+ + ADP + L-Glutamine  (cytosol)
   Genes: GG692710_1_830 or GG692710_1_887

2. L-Aspartate ammonia-lyase, EC 3.5.1.38, 3.5.1.1
   L-Aspartate => NH3 + Fumarate  (cytosol)
   Genes: GG692710_1_882

3. glutamine synthetase, putative, EC 6.3.1.2
   ATP + NH3 + Undecaprenyl-diphospho-N-acetylmuramoyl-(N-acetylglucosamine)-L-alanyl-D-glutamyl-L-lysyl-D-alanyl-D-alanine => Phosphate + H+ + ADP + Undecaprenyl-diphospho-N-acetylmuramoyl-(N-acetylglucosamine)-L-alanyl-D-glutaminyl-L-lysyl-D-alanyl-D-alanine  (cytosol)
   Genes: GG692710_1_830 or GG692710_1_887

4. glutamine synthetase, putative, EC 6.3.1.2
   ATP + NH3 + Undecaprenyl-diphospho-N-acetylmuramoyl--N-acetylglucosamine-L-ala-D-glu-meso-2-6-diaminopimeloyl-D-ala-D-ala => Phosphate + H+ + ADP + Undecaprenyl-diphospho-N-acetylmuramoyl-(N-acetylglucosamine)-L-alanyl-D-glutaminyl-meso-2,6-diaminopimeloyl-D-alanyl-D-alanine  (cytosol)
   Genes: GG692710_1_830 or GG692710_1_887

Genes: GG692710_1_830, GG692710_1_887, GG692710_1_882

Subsystem: L-aspartate degradation III (anaerobic)